One subsystem of Path2Models BMID000000141563, a genome-scale metabolic model of Rhodospirillum centenum (strain ATCC 51521 / SW): 6 reactions and 6 genes.
The model assigns no subsystems; reactions are grouped by the KEGG pathway of their KEGG reaction, so a group may be only a fragment of its pathway. Arrows are two-way because the pipeline did not curate directions.

reaction | equation | compartment | EC | gene rule | PMID
reduced ferredoxin:acetylene oxidoreductase (ATP-hydrolysing) | 2 H(+) + reduced ferredoxin + H2O + ATP + acetylene ⇌ oxidized ferredoxin + ADP + phosphate + ethene | intracellular | 1.18.6.1 | RC1_3681 or RC1_3682 or RC1_3683 or RC1_3694 | -
trans-3-Chloro-2-propene-1-ol:NAD+ oxidoreductase | H(+) + NADH(2-) + trans-3-Chloroallyl aldehyde ⇌ 3-chloroprop-2-en-1-ol + NAD(+) | intracellular | 1.1.1.1 | RC1_0269 | -
cis-3-chloro-2-propene-1-ol:NAD+ oxidoreductase | H(+) + NADH(2-) + cis-3-Chloroallyl aldehyde ⇌ cis-3-chloroprop-2-en-1-ol + NAD(+) | intracellular | 1.1.1.1 | RC1_0269 | -
Chloroacetaldehyde:NAD+ oxidoreductase | 2 H(+) + NADH(2-) + chloroacetate ⇌ chloroacetaldehyde + H2O + NAD(+) | intracellular | 1.2.1.-, 1.2.1.3 | RC1_3767 | -
R05237 | H2O + trans-3-Chloroallyl aldehyde ⇌ 2 H(+) + 3-chloroacrylate | intracellular | 1.2.1.3 | RC1_3767 | -
R05238 | H2O + cis-3-Chloroallyl aldehyde ⇌ 2 H(+) + cis-3-Chloroacrylic acid | intracellular | 1.2.1.3 | RC1_3767 | -

Subsystem: Chloroalkane and chloroalkene degradation